Glycerolipid metabolism - Corynebacterium glutamicum ATCC 13032 (Kyowa Hakko)
KEGG pathway cgl00561
Organism: Corynebacterium glutamicum ATCC 13032 (Kyowa Hakko) (Prokaryotes > Bacteria > Actinomycetota > Corynebacterium)
The steps and any description are KEGG's general ones. This genome's genes are matched to them by orthology.
Class: Metabolism > Lipid metabolism

Reactions
- 1-Acyl-sn-glycerol 3-phosphate => Phosphatidate. Phosphatidate + CoA <=> 1-Acyl-sn-glycerol 3-phosphate + Acyl-CoA (R02241, EC 2.3.1.51). Catalysed by 1-acyl-sn-glycerol-3-phosphate acyltransferase: Cgl2184.
- 1,2-Diacyl-sn-glycerol => Triacylglycerol. Triacylglycerol + CoA <=> 1,2-Diacyl-sn-glycerol + Acyl-CoA (R02251, EC 2.3.1.20). Catalysed by diacylglycerol O-acyltransferase / trehalose O-mycolyltransferase / mycolyltransferase Ag85: Cgl2878.
- sn-Glycerol 3-phosphate => Glycerol. sn-Glycerol 3-phosphate + H2O <=> Glycerol + Orthophosphate (R00841, EC 3.1.3.21). Catalysed by glycerol-1-phosphatase: Cgl1410.
- Glycerol => sn-Glycerol 3-phosphate. ATP + Glycerol <=> ADP + sn-Glycerol 3-phosphate (R00847, EC 2.7.1.30). Catalysed by glycerol kinase: Cgl2890.
- D-Glyceraldehyde <=> D-Glycerate. D-Glyceraldehyde + NAD+ + H2O <=> D-Glycerate + NADH + H+ (R01752, EC 1.2.1.3). Catalysed by aldehyde dehydrogenase (NAD+): Cgl0546, Cgl2668.
- D-Glycerate => 2-Phospho-D-glycerate. D-Glycerate + ATP <=> 2-Phospho-D-glycerate + ADP (R08572, EC 2.7.1.165). Catalysed by glycerate 2-kinase: Cgl2080.
- Glycerol <=> D-Glyceraldehyde. Glycerol + NADP+ <=> D-Glyceraldehyde + NADPH + H+ (R01041, EC 1.1.1.2). Catalysed by alcohol dehydrogenase (NADP+): Cgl0331.
